One subsystem of reconC (gabrielatof/MCF7-Fn-MetabolicModel), a genome-scale metabolic model of Homo sapiens: 8 reactions and 4 genes.

reaction | equation | compartment | EC | gene rule | PMID
acetyl-CoA hydrolase | H2O + acetyl-CoA(4-) -> H+ + coenzyme A(4-) + acetate | cytoplasm | 3.1.2.1 | ACOT12 [HGNC:24436] | 16951743, 16951744, 6109001
D-lactate dehydrogenase | NAD(1-) + (R)-lactate <-> H+ + pyruvate + NADH(2-) | cytoplasm | 1.1.1.28 | LDHD [HGNC:19708] | 11955284, 12127981
2-Oxopropanal:NADP+ oxidoreductase Pyruvate metabolism EC:1.2.1.49 | H2O + NADP(3-) + methylglyoxal <-> 2 H+ + pyruvate + NADPH(4-) | cytoplasm | 1.2.1.49 | - | 20958, 4383524, 4391087, 6014, 7107625, 7107626, 7144586, 7763257, 7993370
malic enzyme (NAD), mitochondrial | NAD(1-) + (S)-malate(2-) -> CO2 + NADH(2-) + pyruvate | mitochondrion | 1.1.1.40 | ME2 [HGNC:6984] | -
malic enzyme (NADP), mitochondrial | NADP(3-) + (S)-malate(2-) -> NADPH(4-) + CO2 + pyruvate | mitochondrion | 1.1.1.40 | ME2 [HGNC:6984] or ME3 [HGNC:6985] | 1993674
methylglyoxal synthase | glycerone phosphate(2-) -> phosphate + methylglyoxal | cytoplasm | 4.2.3.3 | - | 1537826, 16037240, 8853285
Acetyl-CoA hydrolase Pyruvate metabolism EC:3.1.2.1 | H2O + acetyl-CoA(4-) -> H+ + coenzyme A(4-) + acetate | mitochondrion | 3.1.2.1 | - | 11322891, 12545200, 16951743, 34392, 6151837, 7696329
Transport reaction | dUMP(2-) [mitochondrion] -> dUMP(2-) [cytoplasm] | several | - | - | 12657464, 14519855, 16194150

Subsystem: Pyruvate metabolism